Exchange and demand reactions in an organism or community that the file does not name
Subsystem of M_tuberculosis_iNJ661m (ankueken/network_reduction_by_balanced_complexes), a genome-scale metabolic model of an organism or community that the file does not name. It holds 70 reactions.

Boundary reactions, extracellular space, leaves the system: 4-Hydroxy-benzyl alcohol; Beta-Alanine; D-Alanine; L-Alanine; L-Arginine; L-Asparagine; L-Aspartate; Citrate; Chloride; CO2; Carbon monoxide; Coenzyme A; Cytidine; Ethanolamine; Iron (Fe3+); Fumarate; Glycolaldehyde; D-Glucose; L-Glutamate; Glycine; Glycerol; Hydrogen; Carbonic acid; H2O; H+; L-Histidine; Indole 3 acetaldehyde C10H9NO; L-Isoleucine; Potassium; L-Lactate; L-Leucine; L-Lysine; L-Malate; Sodium; Ammonium; O2; Ornithine; Phenylacetic acid; Phenol palmitic acid; L-Phenylalanine; Phosphate; Propionate (n-C3:0); L-Proline; Pyruvate; L-Serine; Shikimate; Sulfate; Succinate; L-Threonine; L-Tryptophan; L-Tyrosine; L-Valine.
Boundary reactions, extracellular space, enters the system: Citrate; Chloride; Iron (Fe3+); D-Glucose; L-Glutamate; Glycerol; Carbonic acid; H2O; H+; Potassium; Sodium; Ammonium; O2; Phosphate; Sulfate.
Boundary reactions, cytosol, leaves the system: Hydrogen sulfide; Phthiocerol dimycocerosate A (Mtb); Phenol phthiocerol dimycocerosate (Mtb).